Pyruvate metabolism in Lactobacillus sp. UBA5800
Subsystem of Lactobacillus sp. UBA5800 (Tjmoutinho/Lactobacillus), a genome-scale metabolic model of Lactobacillus sp. UBA5800. It holds 7 reactions and 7 genes.
The model file names no subsystems; reactions are grouped by the subsystem or pathway that their identifiers have in BiGG, VMH, KEGG or MetaCyc, so a group may be only a fragment of its pathway.

1. (R)-Lactate:ferricytochrome-c 2-oxidoreductase, EC 1.1.2.4
   2 Cytochrome c3+ + D-Lactate <-> Pyruvate + 2 H+ + 2 Cytochrome c2+  (cytosol)
   Genes: 1946727_._3_._peg_._968

2. Pyruvate:oxygen 2-oxidoreductase (phosphorylating), EC 1.2.3.3
   O2 + Phosphate + Pyruvate + H+ -> CO2 + H2O2 + Acetylphosphate  (cytosol)
   Genes: 1946727_._3_._peg_._1167

3. diphosphate:acetate phosphotransferase, EC 2.7.2.12
   PPi + Acetate <-> Phosphate + Acetylphosphate  (cytosol)
   Genes: 1946727_._3_._peg_._132

4. (R)-Lactate:NAD+ oxidoreductase, EC 1.1.1.28
   NAD + D-Lactate <-> NADH + Pyruvate + H+  (cytosol)
   Genes: 1946727_._3_._peg_._968 or 1946727_._3_._peg_._968

5. (S)-Lactate:ferricytochrome-c 2-oxidoreductase, EC 1.1.2.3
   2 Cytochrome c3+ + L-Lactate <-> Pyruvate + 2 H+ + 2 Cytochrome c2+  (cytosol)
   Genes: 1946727_._3_._peg_._242 or 1946727_._3_._peg_._37 or 1946727_._3_._peg_._38

6. oxaloacetate carboxy-lyase (pyruvate-forming), EC 1.1.1.38, 1.1.1.40, 4.1.1.112
   Oxaloacetate + H+ -> CO2 + Pyruvate  (cytosol)
   Genes: 1946727_._3_._peg_._228

7. 2-Oxopropanal:NADP+ oxidoreductase, EC 1.2.1.49
   H2O + NADP + 2-Oxopropanal -> NADPH + Pyruvate + 2 H+  (cytosol)